One subsystem of AGORA2 Streptococcus mutans TCI 243, a genome-scale metabolic model of Streptococcus mutans TCI 243, version 2.01: 4 reactions and 9 genes.

1. CDP-3,6-dideoxy-D-glucose 2-epimerase
   CDP-3,6-dideoxy-D-glucose <-> CDP-3,6-dideoxy-D-mannose  (cytosol)
   Genes: KAO_RS0106465 or WP_019319480.1 or wecB

2. Glucose-1-Phosphate Thymidylyltransferase, EC 2.7.7.24
   dTTP + D-Glucose 1-phosphate + H+ -> dTDP-glucose(2-) + Diphosphate  (cytosol)
   Genes: rfbA or KAO_RS0106565

3. DTDPglucose 4, 6-Dehydratase, EC 4.2.1.46
   dTDP-glucose(2-) -> dTDP-4-dehydro-6-deoxy-alpha-D-glucose(2-) + H2O  (cytosol)
   Genes: WP_002279604.1 or KAO_RS0106550

4. ATP:D-ribose-5-phosphate 1-phosphotransferase
   ATP + alpha-D-Ribose 5-phosphate <-> ADP + H+ + D-Ribose 1,5-bisphosphate  (cytosol)
   Genes: KAO_RS0104865 or WP_002262254.1

Subsystem: Nucleotide sugar metabolism